AGORA2 Bacillus cereus ATCC 10876: Pentose phosphate pathway
Organism: Bacillus cereus ATCC 10876
24 reactions and 38 genes.

- 5-Dehydro-D-gluconate + H+ + NADPH <-> D-gluconate + NADP+ in the cytosol. 5-dehydro-D-gluconate reductase (EC 1.1.1.69), encoded by WP_001071530.1. MetaNetX MNXR7181.
- Gluconolactone + H2O <-> D-gluconate + H+ in the cytosol. D-Glucono-1,5-lactone lactonohydrolase (EC 3.1.1.17), encoded by DJ50_RS18155. MetaNetX MNXR5689.
- ATP + D-gluconate -> 6-Phospho-D-gluconate + ADP + H+ in the cytosol. gluconokinase (EC 2.7.1.12), encoded by (DJ50_RS14185 or DJ50_RS20010) or (DJ50_RS14185 or DJ50_RS20010). Rhea 19436; KEGG R01737; MetaNetX MNXR100390.
- 6-Phospho-D-gluconate + NADP+ -> CO2 + NADPH + D-ribulose 5-phosphate(2-) in the cytosol. Phosphogluconate Dehydrogenase (EC 1.1.1.351, 1.1.1.44), encoded by 526980.3.3162_18.peg or 526980.3.4309_18.peg. Rhea 10119; KEGG R01528; MetaNetX MNXR100389.
- D-ribulose 5-phosphate(2-) <-> D-xylulose 5-phosphate(2-) in the cytosol. Ribulose 5-Phosphate 3-Epimerase (EC 5.1.3.1), encoded by (WP_000589977.1 or DJ50_RS08950) or (DJ50_RS24675 or WP_000869413.1). KEGG R01529; MetaNetX MNXR104083.
- H+ + Thiamine diphosphate + D-xylulose 5-phosphate(2-) <-> alpha,beta-Dihydroxyethyl-ThDP + Glyceraldehyde 3-phosphate in the cytosol. D-xylulose-5-phosphate:thiamin diphosphate glycolaldehydetransferase, encoded by WP_000366455.1.
- 2-deoxy-D-ribose 5-phosphate(2-) <-> Acetaldehyde + Glyceraldehyde 3-phosphate in the cytosol. 2-Deoxy-D-ribose-5-phosphate acetaldehyde-lyase (EC 4.1.2.4), encoded by DJ50_RS21675. MetaNetX MNXR50871.
- Glyceraldehyde 3-phosphate + Sedoheptulose 7-phosphate <-> D-Erythrose 4-phosphate + D-Fructose 6-phosphate in the cytosol. Transaldolase (EC 2.2.1.2), encoded by 526980.3.1335_41.peg or 526980.3.4308_41.peg. KEGG R01827; MetaNetX MNXR104715.
- Sedoheptulose 1,7-bisphosphate <-> Dihydroxyacetone phosphate + D-Erythrose 4-phosphate in the cytosol. Sedoheptulose 1,7-bisphosphate D-glyceraldehyde-3-phosphate-lyase (EC 4.1.2.13), encoded by DJ50_RS02595. MetaNetX MNXR2186.
- D-Erythrose 4-phosphate + D-xylulose 5-phosphate(2-) <-> D-Fructose 6-phosphate + Glyceraldehyde 3-phosphate in the cytosol. Transketolase (EC 2.2.1.1), encoded by 526980.3.4310_42.peg or 526980.3.4607_42.peg. KEGG R01830; MetaNetX MNXR104869.
- alpha-D-Ribose 5-phosphate + D-xylulose 5-phosphate(2-) <-> Glyceraldehyde 3-phosphate + Sedoheptulose 7-phosphate in the cytosol. Transketolase (EC 2.2.1.1), encoded by 526980.3.4310_42.peg or 526980.3.4607_42.peg. MetaNetX MNXR104868.
- ATP + Sedoheptulose 7-phosphate -> ADP + H+ + Sedoheptulose 1,7-bisphosphate in the cytosol. ATPSedoheptulose 7-phosphate 1-phosphotransferase (EC 2.7.1.11), encoded by DJ50_RS04925 or (DJ50_RS00365 or WP_000148218.1 or DJ50_RS00360). MetaNetX MNXR4174.
- alpha-D-Ribose 5-phosphate <-> D-ribulose 5-phosphate(2-) in the cytosol. Ribose-5-Phosphate Isomerase (EC 5.3.1.6), encoded by 526980.3.3715_39.peg or 526980.3.446_40.peg. MetaNetX MNXR104084.
- ATP + 2-deoxy-D-ribose -> 2-deoxy-D-ribose 5-phosphate(2-) + ADP + H+ in the cytosol. Deoxyribokinase (EC 2.7.1.15), encoded by DJ50_RS27640 or WP_001132869.1. Rhea 30874; KEGG R02750; MetaNetX MNXR97781.
- 2-Deoxy-D-ribose 1-phosphate <-> 2-deoxy-D-ribose 5-phosphate(2-) in the cytosol. 2-Deoxy-D-Ribose 1-Phosphate 1, 5-Phosphomutase Ec:5.4.2.7, encoded by (DJ50_RS07460 or WP_001046079.1) or (DJ50_RS19875 or WP_000902142.1). MetaNetX MNXR4396.
- beta-D-glucose 6-phosphate + NADP+ <-> 6-phospho-D-glucono-1,5-lactone + H+ + NADPH in the cytosol. beta-D-Glucose-6-phosphateNADP+ 1-oxoreductase (EC 1.1.1.49), encoded by 526980.3.4311_46.peg. MetaNetX MNXR2456.
- 6-phospho-D-glucono-1,5-lactone + H2O -> 6-Phospho-D-gluconate + H+ in the cytosol. 6-Phosphogluconolactonase (EC 3.1.1.31), encoded by 526980.3.4305_32.peg. Rhea 12559; KEGG R02035; MetaNetX MNXR102539.
- D-Glucose 6-phosphate + NADP+ -> 6-phospho-D-glucono-1,5-lactone + H+ + NADPH in the cytosol. glucose 6-phosphate dehydrogenase, encoded by 526980.3.4311_46.peg.
- beta D-glucose + NAD+ <-> Gluconolactone + H+ + NADH in the cytosol. beta-D-Glucose:NAD+ 1-oxoreductase (EC 1.1.1.47), encoded by 526980.3.5025_16.peg or 526980.3.5820_16.peg or 526980.3.5886_16.peg. MetaNetX MNXR14840.
- beta D-glucose + NADP+ <-> Gluconolactone + H+ + NADPH in the cytosol. beta-D-Glucose:NADP+ 1-oxoreductase (EC 1.1.1.47), encoded by 526980.3.5025_16.peg or 526980.3.5820_16.peg or 526980.3.5886_16.peg. MetaNetX MNXR6068.
- alpha-D-Ribose 1-phosphate <-> alpha-D-Ribose 5-phosphate in the cytosol. Phosphopentomutase (EC 5.4.2.-, 5.4.2.2, 5.4.2.7), encoded by (DJ50_RS07460 or WP_001046079.1) or (WP_000902142.1 or DJ50_RS19875). MetaNetX MNXR103115.
- ATP + alpha-D-Ribose 5-phosphate <-> AMP + H+ + 5-Phospho-alpha-D-ribose 1-diphosphate in the cytosol. Phosphoribosylpyrophosphate Synthetase (EC 2.7.6.1), encoded by DJ50_RS00165 or WP_000107420.1. MetaNetX MNXR103215.
- ATP + D-ribose -> ADP + H+ + alpha-D-Ribose 5-phosphate in the cytosol. Ribokinase (EC 2.7.1.15), encoded by WP_001132869.1 or DJ50_RS27640. MetaNetX MNXR103431.
- ATP + D-ribulose -> ADP + H+ + D-ribulose 5-phosphate(2-) in the cytosol. D-Ribulokinase (EC 2.7.1.47), encoded by DJ50_RS28830 or WP_001056095.1.

Genes: WP_001071530.1, DJ50_RS27640, WP_001132869.1, DJ50_RS21675, DJ50_RS02595, DJ50_RS18155, 526980.3.4311_46.peg, 526980.3.3162_18.peg, 526980.3.4309_18.peg, DJ50_RS14185, DJ50_RS20010, 526980.3.5025_16.peg, 526980.3.5820_16.peg, 526980.3.5886_16.peg, DJ50_RS04925, DJ50_RS00365, WP_000148218.1, DJ50_RS00360, 526980.3.4305_32.peg, DJ50_RS07460, WP_001046079.1, WP_000902142.1, DJ50_RS19875, DJ50_RS00165, WP_000107420.1, DJ50_RS28830, WP_001056095.1, WP_000589977.1, DJ50_RS08950, DJ50_RS24675, WP_000869413.1, 526980.3.3715_39.peg, 526980.3.446_40.peg, 526980.3.1335_41.peg, 526980.3.4308_41.peg, WP_000366455.1, 526980.3.4310_42.peg, 526980.3.4607_42.peg